phenylethanol biosynthesis in an organism or community that the file does not name
Subsystem of filtered-Reactions.tbl (DriesClose/Validation-PaRMMoSaHN), a genome-scale metabolic model of an organism or community that the file does not name. It holds 17 reactions and 8 genes.

reaction | equation | compartment | EC | gene rule | PMID
Ethanol:NAD+ oxidoreductase | NAD + Ethanol <-> H+ + NADH + Acetaldehyde | cytosol | 1.1.1.1 | NOEMGP_11310 or NOEMGP_12045 or NOEMGP_12995 | -
Glycerol:NAD+ oxidoreductase | NAD + Glycerol <-> H+ + NADH + D-Glyceraldehyde | cytosol | 1.1.1.1 | NOEMGP_01005 or NOEMGP_01010 or NOEMGP_06640 or NOEMGP_11310 or NOEMGP_12045 or NOEMGP_12995 | -
Retinol:NAD+ oxidoreductase | NAD + Retinol <-> H+ + NADH + Retinal | cytosol | 1.1.1.1 | NOEMGP_11310 or NOEMGP_12045 or NOEMGP_12995 | -
Propane-1,3-diol:NAD+ 1-oxidoreductase | H+ + NADH + Propanal <-> NAD + Optal | cytosol | 1.1.1.1 | NOEMGP_11310 or NOEMGP_12045 or NOEMGP_12995 or NOEMGP_14250 or NOEMGP_14885 | -
Phenylethylalcohol:NAD+ oxidoreductase | NAD + 2-phenylethanol <-> H+ + NADH + alpha-Tolualdehyde | cytosol | 1.1.1.1 | NOEMGP_11310 or NOEMGP_12045 or NOEMGP_12995 | -
4-Hydroxyphenylethanol:NAD+ oxidoreductase | NAD + Tyrosol <-> H+ + NADH + 4-Hydroxyphenylacetaldehyde | cytosol | 1.1.1.1 | NOEMGP_11310 or NOEMGP_12045 or NOEMGP_12995 | -
rxn03282 | NAD + 5beta-Cholestane-3alpha,7alpha,26-triol <-> H+ + NADH + 3alpha,7alpha-Dihydroxy-5beta-cholestan-26-al | cytosol | 1.1.1.1 | NOEMGP_11310 or NOEMGP_12045 or NOEMGP_12995 | -
3,4-Dihydroxyphenylethyleneglycol:NAD+ oxidoreductase | NAD + 3,4-Dihydroxyphenylethyleneglycol <-> H+ + NADH + 3,4-Dihydroxymandelaldehyde | cytosol | 1.1.1.1 | NOEMGP_11310 or NOEMGP_12045 or NOEMGP_12995 | -
3-Methylbutanol:NAD(P) oxidoreductase | NAD + Isoamyl alcohol <-> H+ + NADH + 3-Methylbutanal | cytosol | 1.1.1.1 | NOEMGP_11310 or NOEMGP_12045 or NOEMGP_12995 | -
1-hydroxymethylnaphthalene:NAD+ oxidoreductase | NAD + 1-Naphthalenemethanol <-> H+ + NADH + 1-Naphthaldehyde | cytosol | 1.1.1.1 | NOEMGP_11310 or NOEMGP_12045 or NOEMGP_12995 | -
(2-naphthyl)methanol:NAD+ oxidoreductase | NAD + (2-Naphthyl)methanol <-> H+ + NADH + 2-Naphthaldehyde | cytosol | 1.1.1.1 | NOEMGP_11310 or NOEMGP_12045 or NOEMGP_12995 | -
Trichloroethanol:NAD+ oxidoreductase | H+ + NADH + Chloral hydrate -> H2O + NAD + Trichloroethanol | cytosol | 1.1.1.1 | NOEMGP_11310 or NOEMGP_12045 or NOEMGP_12995 | -
alcophosphamide:NAD+ oxidoreductase | H+ + NADH + Aldophosphamide <-> NAD + Alcophosphamide | cytosol | 1.1.1.1 | NOEMGP_11310 or NOEMGP_12045 or NOEMGP_12995 | -
2-phenyl-1,3-propanediol monocarbamate:NAD+ oxidoreductase | NAD + 2-Phenyl-1,3-propanediol monocarbamate <-> H+ + NADH + 3-Carbamoyl-2-phenylpropionaldehyde | cytosol | 1.1.1.1 | NOEMGP_11310 or NOEMGP_12045 or NOEMGP_12995 | -
4-hydroxy-5-phenyltetrahydro-1,3-oxazin-2-one:NAD+ oxidoreductase | NAD + 4-Hydroxy-5-phenyltetrahydro-1,3-oxazin-2-one <-> H+ + NADH + 5-Phenyl-1,3-oxazinane-2,4-dione | cytosol | 1.1.1.1 | NOEMGP_11310 or NOEMGP_12045 or NOEMGP_12995 | -
trans-3-Chloro-2-propene-1-ol:NAD+ oxidoreductase | NAD + trans-3-Chloro-2-propene-1-ol <-> H+ + NADH + 3-Chloroallyl aldehyde | cytosol | 1.1.1.1 | NOEMGP_11310 or NOEMGP_12045 or NOEMGP_12995 | -
cis-3-Chloro-2-propene-1-ol:NAD+ oxidoreductase | NAD + cis-3-Chloro-2-propene-1-ol <-> H+ + NADH + cis-3-Chloroallyl aldehyde | cytosol | 1.1.1.1 | NOEMGP_11310 or NOEMGP_12045 or NOEMGP_12995 | -

Genes: NOEMGP_11310, NOEMGP_12045, NOEMGP_12995, NOEMGP_01005, NOEMGP_01010, NOEMGP_06640, NOEMGP_14250, NOEMGP_14885